guanosine deoxyribonucleotides de novo biosynthesis II in Roseicyclus elongatus
Subsystem of Roseibacterium-elongatum (paromita98/RECONSTRUCTION-OF-GENOME-SCALE-METABOLIC-MODEL), a genome-scale metabolic model of Roseicyclus elongatus. It holds 17 reactions and 1 gene.

reaction | equation | compartment | EC | gene rule | PMID
ATP:2'-deoxy-5-hydroxymethylcytidine-5'-diphosphate phosphotransferase | ATP + 2'-Deoxy-5-hydroxymethylcytidine-5'-diphosphate <-> ADP + 2'-Deoxy-5-hydroxymethylcytidine-5'-triphosphate | cytosol | 2.7.4.6 | NZ_CP004372_1_3064454_3064035 | -
ATP:UDP phosphotransferase | ATP + UDP <-> ADP + UTP | cytosol | 2.7.4.6 | NZ_CP004372_1_3064454_3064035 | -
ATP:GDP phosphotransferase | ATP + GDP <-> ADP + GTP | cytosol | 2.7.4.6 | NZ_CP004372_1_3064454_3064035 | -
ATP:nucleoside-diphosphate phosphotransferase | ATP + NDP <-> ADP + NTP | cytosol | 2.7.4.6 | NZ_CP004372_1_3064454_3064035 | -
ATP:CDP phosphotransferase | ATP + CDP <-> ADP + CTP | cytosol | 2.7.4.6 | NZ_CP004372_1_3064454_3064035 | -
ATP:IDP phosphotransferase | ATP + IDP <-> ADP + ITP | cytosol | 2.7.4.6 | NZ_CP004372_1_3064454_3064035 | -
ATP:dTDP phosphotransferase | ATP + dTDP <-> ADP + TTP | cytosol | 2.7.4.6 | NZ_CP004372_1_3064454_3064035 | -
ATP:dIDP phosphotransferase | ATP + dIDP <-> ADP + dITP | cytosol | 2.7.4.6 | NZ_CP004372_1_3064454_3064035 | -
ATP:dADP phosphotransferase | ATP + dADP <-> ADP + dATP | cytosol | 2.7.4.6 | NZ_CP004372_1_3064454_3064035 | -
ATP:dGDP phosphotransferase | ATP + dGDP <-> ADP + dGTP | cytosol | 2.7.4.6 | NZ_CP004372_1_3064454_3064035 | -
ATP:dCDP phosphotransferase | ATP + dCDP <-> ADP + dCTP | cytosol | 2.7.4.6 | NZ_CP004372_1_3064454_3064035 | -
ATP:dUDP phosphotransferase | ATP + dUDP <-> ADP + dUTP | cytosol | 2.7.4.6 | NZ_CP004372_1_3064454_3064035 | -
2'-Deoxyadenosine 5'-diphosphate:oxidized-thioredoxin 2'-oxidoreductase | ADP + trdrd -> H2O + dADP + trdox | cytosol | 1.17.4.1 | - | -
2'-Deoxyribonucleoside diphosphate:oxidized-thioredoxin 2'-oxidoreductase | H2O + trdox + 2'-Deoxyribonucleoside diphosphate <-> trdrd + Ribonucleoside diphosphate | cytosol | 1.17.4.1 | - | -
2'-Deoxyguanosine 5'-diphosphate:oxidized-thioredoxin 2'-oxidoreductase | GDP + trdrd -> H2O + dGDP + trdox | cytosol | 1.17.4.1 | - | -
2'-Deoxyuridine 5'-diphosphate:oxidized-thioredoxin 2'-oxidoreductase | UDP + trdrd -> H2O + dUDP + trdox | cytosol | 1.17.4.1 | - | -
2'-Deoxycytidine diphosphate:oxidized-thioredoxin 2'-oxidoreductase | CDP + trdrd -> H2O + dCDP + trdox | cytosol | 1.17.4.1 | - | -